AGORA2 Escherichia coli O104 H4 str Ec12 0466: Terpenoid backbone biosynthesis
Organism: Escherichia coli O104 H4 str Ec12 0466
20 reactions and 16 genes.

1. 1-deoxy-D-xylulose 5-phosphate synthase (DXPS), EC 4.1.3.37
   Glyceraldehyde 3-phosphate + proton + Pyruvate -> Carbon dioxide + 1-deoxy-D-xylulose 5-phosphate  (cytosol)
   Genes: 1240779.3.4230.peg

2. 1-deoxy-D-xylulose reductoisomerase, reversible (DXPRIr), EC 1.1.1.267
   1-deoxy-D-xylulose 5-phosphate + proton + Nicotinamide adenine dinucleotide phosphate - reduced <-> 2-C-methyl-D-erythritol 4-phosphate + Nicotinamide adenine dinucleotide phosphate  (cytosol)
   Genes: AK818_RS19750 or WP_000811923.1

3. 2-C-methyl-D-erythritol 4-phosphate cytidylyltransferase (MEPCT), EC 2.7.7.60
   2-C-methyl-D-erythritol 4-phosphate + CTP + proton -> 4-(cytidine 5-diphospho)-2-C-methyl-D-erythritol + Diphosphate  (cytosol)
   Genes: WP_000246138.1 or AK818_RS08920

4. 4-(cytidine 5-diphospho)-2-C-methyl-D-erythritol kinase (CDPMEK), EC 2.7.1.148
   4-(cytidine 5-diphospho)-2-C-methyl-D-erythritol + ATP -> 2-phospho-4-(cytidine 5-diphospho)-2-C-methyl-D-erythritol + ADP + proton  (cytosol)
   Genes: AK818_RS26060

5. 2-C-methyl-D-erythritol 2,4-cyclodiphosphate synthase (MECDPS), EC 4.6.1.12
   2-phospho-4-(cytidine 5-diphospho)-2-C-methyl-D-erythritol -> 2-C-methyl-D-erythritol 2,4-cyclodiphosphate + CMP  (cytosol)
   Genes: WP_001219242.1 or AK818_RS08915

6. 2C-methyl-D-erythritol 2,4 cyclodiphosphate dehydratase (MECDPDH2), EC 1.17.7.1
   2-C-methyl-D-erythritol 2,4-cyclodiphosphate + Nicotinamide adenine dinucleotide - reduced -> 1-hydroxy-2-methyl-2-(E)-butenyl 4-diphosphate + Water + Nicotinamide adenine dinucleotide  (cytosol)
   Genes: AK818_RS07820

7. 1-hydroxy-2-methyl-2-(E)-butenyl 4-diphosphate reductase (dmpp) (DMPPS), EC 1.17.1.2
   1-hydroxy-2-methyl-2-(E)-butenyl 4-diphosphate + proton + Nicotinamide adenine dinucleotide - reduced -> Dimethylallyl diphosphate + Water + Nicotinamide adenine dinucleotide  (cytosol)
   Genes: WP_001166395.1 or AK818_RS19025

8. Dimethylallyl-diphosphate:aspulvinone-E dimethylallyltransferase (DMADPMAT)
   Aspulvinone E + 2 Dimethylallyl diphosphate <-> Aspulvinone H + 2 Diphosphate  (cytosol)
   Genes: AK818_RS16670

9. 4-hydroxy-3-methylbut-2-enyl diphosphate reductase (NADP), reversible (DMPPS2r), EC 1.17.1.2
   1-hydroxy-2-methyl-2-(E)-butenyl 4-diphosphate + proton + Nicotinamide adenine dinucleotide phosphate - reduced <-> Dimethylallyl diphosphate + Water + Nicotinamide adenine dinucleotide phosphate  (cytosol)
   Genes: WP_001166395.1 or AK818_RS19025

10. dimethylallyl-diphosphate:leachianone-G 2-dimethylallyltransferase (LCNGDMAT)
   Dimethylallyl diphosphate + Leachianone G <-> Diphosphate + Sophoraflavanone G  (cytosol)
   Genes: AK818_RS17555

11. dimethylallyl-diphosphate:naringenin 8-dimethylallyltransferase (NGNDMAT)
   Dimethylallyl diphosphate + Naringenin <-> Flavaprenin + Diphosphate  (cytosol)
   Genes: AK818_RS16025

12. 1-hydroxy-2-methyl-2-(E)-butenyl 4-diphosphate reductase (ipdp) (IPDPS), EC 1.17.1.2
   1-hydroxy-2-methyl-2-(E)-butenyl 4-diphosphate + proton + Nicotinamide adenine dinucleotide - reduced -> Water + Isopentenyl diphosphate + Nicotinamide adenine dinucleotide  (cytosol)
   Genes: WP_001166395.1 or AK818_RS19025

13. geranylgeranyltranstransferase (GGTT), EC 2.5.1.81
   2-trans,6-trans,10-trans-geranylgeranyl diphosphate(3-) + Isopentenyl diphosphate -> all-trans-Pentaprenyl diphosphate + Diphosphate  (cytosol)
   Genes: AK818_RS11745

14. trans-pentaprenyltranstransferase (PPTT), EC 2.5.1.90
   Isopentenyl diphosphate + all-trans-Pentaprenyl diphosphate -> all-trans-Hexaprenyl diphosphate + Diphosphate  (cytosol)
   Genes: AK818_RS11745

15. trans-hexaprenyltranstransferase (HEXTT), EC 2.5.1.30
   all-trans-Hexaprenyl diphosphate + Isopentenyl diphosphate -> all-trans-Heptaprenyl diphosphate + Diphosphate  (cytosol)
   Genes: AK818_RS11745

16. all-trans-Heptaprenyltransferase (HETT), EC 2.5.1.90
   all-trans-Heptaprenyl diphosphate + Isopentenyl diphosphate -> all-trans-Octaprenyl diphosphate + Diphosphate  (cytosol)
   Genes: AK818_RS11745

17. prenyl transferase (PREN), EC 2.5.1.30
   Farnesyl diphosphate + 4 Isopentenyl diphosphate -> all-trans-Heptaprenyl diphosphate + 4 Diphosphate  (cytosol)

18. isopentenyl-diphosphateNAD(P)+ oxidoreductase (IPDPS2), EC 1.17.1.2
   1-hydroxy-2-methyl-2-(E)-butenyl 4-diphosphate + proton + Nicotinamide adenine dinucleotide phosphate - reduced -> Water + Isopentenyl diphosphate + Nicotinamide adenine dinucleotide phosphate  (cytosol)
   Genes: WP_001166395.1 or AK818_RS19025

19. S-prenyl-L-cysteine:oxygen oxidoreductase (PCYSOR)
   Water + O2 + Prenyl-L-cysteine -> L-cysteine + Hydrogen peroxide + Prenal  (cytosol)
   Genes: WP_001295196.1

20. solanesyl-diphosphate:4-hydroxybenzoate nonaprenyltransferase (SDPNPT)
   4-hydroxybenzoate + all-trans-Nonaprenyl diphosphate; solanesyl diphosphate <-> Nonaprenyl-4-hydroxybenzoate + Diphosphate  (cytosol)
   Genes: AK818_RS16670

Genes: AK818_RS26060, AK818_RS16670, WP_001166395.1, AK818_RS19025, AK818_RS19750, WP_000811923.1, 1240779.3.4230.peg, AK818_RS11745, AK818_RS17555, AK818_RS07820, WP_001219242.1, AK818_RS08915, WP_000246138.1, AK818_RS08920, AK818_RS16025, WP_001295196.1